547043.6.PATRIC.KEGGprot.bhi (csbl/cdifficile_diet_interactions): Amino sugar and nucleotide sugar metabolism
Organism: an organism or community that the file does not name
11 reactions and 12 genes.
The model file names no subsystems; reactions are grouped by the subsystem or pathway that their identifiers have in BiGG, VMH, KEGG or MetaCyc, so a group may be only a fragment of its pathway.
The model names genes by KEGG entries, such as bpsc:BBPC_0306. These are probably homologs, not this organism's own genes.

reaction | equation | compartment | EC | gene rule | PMID
rxn02285_c: UDP-N-acetylmuramate:NADP+ oxidoreductase | NADP + UDP-MurNAc ⇌ UDP-N-acetylglucosamine enolpyruvate + NADPH + H+ | cytosol | 1.1.1.158, 1.3.1.98 | bpsc:BBPC_0306 or lpk:LACPI_1000 | -
rxn02284_c: UDP-N-acetylmuramate:NADP+ oxidoreductase | UDP-MurNAc + NAD ⇌ NADH + H+ + UDP-N-acetylglucosamine enolpyruvate | cytosol | 1.1.1.158, 1.3.1.98 | bpsc:BBPC_0306 or lpk:LACPI_1000 | -
rxn15005_c: chitobiose N-acetylglucosaminohydrolase | Chitobiose + H2O ⇌ 2 N-Acetyl-beta-D-glucosamine | cytosol | 3.2.1.52 | acel:acsn021_26320 or vig:BKP57_05100 or abra:BN85314460 or bpsc:BBPC_0720 | -
rxn01484_c: N-Acetyl-D-glucosamine-6-phosphate amidohydrolase | N-Acetyl-D-glucosamine 6-phosphate + H2O ⇌ Acetate + D-Glucosamine phosphate | cytosol | 3.5.1.25 | bpsc:BBPC_1686 | -
rxn15061_c: D-Glucosamine-6-Phosphate Aminohydrolase (Ketol Isomerizing) | D-Glucosamine phosphate + H2O ⇌ 6-O-phosphonato-beta-D-fructofuranose + NH3 | cytosol | 3.5.99.6 | bpsc:BBPC_1687 | -
rxn32450_c: Phosphoglucosamine Mutase | D-Glucosamine phosphate ⇌ D-Glucosamine1-phosphate | cytosol | 5.4.2.10 | bpsc:BBPC_1420 | -
rxn30020_c: Glucosamine-1-Phosphate N-Acetyltransferase | D-Glucosamine1-phosphate + Acetyl-CoA → CoA + H+ + N-Acetyl-D-glucosamine1-phosphate | cytosol | 2.3.1.157 | bpsc:BBPC_0888 | -
rxn30068_c: Udp-N-Acetylglucosamine Diphosphorylase | N-Acetyl-D-glucosamine1-phosphate + UTP ⇌ PPi + UDP-N-acetylglucosamine | cytosol | 2.7.7.23 | bpsc:BBPC_0888 | -
rxn00461_c: Phosphoenolpyruvate:Udp-N-Acetyl-D-Glucosamine 1-Carboxyvinyl-Transferase | UDP-N-acetylglucosamine + Phosphoenolpyruvate → UDP-N-acetylglucosamine enolpyruvate + Phosphate | cytosol | 2.5.1.7 | bpsc:BBPC_0192 | -
rxn00297_c: UDP-N-acetyl-D-glucosamine 2-epimerase | UDP-N-acetylglucosamine ⇌ UDP-N-acetyl-D-mannosamine | cytosol | 5.1.3.14 | - | -
rxn07476_c: Udp-4-Deoxy-4-Formamido-L-Arabinose:Undecaprenyl-Phosphate 4-Deoxy-4-Formamido-L-Arabinosyltransferase | UDP-L-Ara4FN + H+ + Undecaprenylphosphate ⇌ Undecaprenyl phosphate alpha-L-Ara4FN + UDP | cytosol | 2.4.2.-, 2.7.8.30 | mmk:MU9_2437 | -